Path2Models BMID000000142762: Terpenoid backbone biosynthesis
Organism: Neisseria meningitidis serogroup C (strain 8013)
14 reactions and 10 genes.
The model assigns no subsystems; reactions are grouped by the KEGG pathway of their KEGG reaction, so a group may be only a fragment of its pathway. Arrows are two-way because the pipeline did not curate directions.

reaction | equation | compartment | EC | gene rule | PMID
1-Deoxy-D-xylulose-5-phosphate pyruvate-lyase (carboxylating) | H(+) + pyruvate + D-glyceraldehyde 3-phosphate <=> CO(2) + 1-deoxy-D-xylulose 5-phosphate(2-) | intracellular | 2.2.1.7 | NMV_2057 | -
1-Deoxy-D-xylulose-5-phosphate isomeroreductase | H(+) + NADPH + 1-deoxy-D-xylulose 5-phosphate(2-) <=> 2-C-methyl-D-erythritol 4-phosphate(2-) + NADP(+) | intracellular | 1.1.1.267 | NMV_0201 | -
CTP: 2-C-Methyl-D-erythritol 4-phosphate cytidylyltransferase | H(+) + diphosphate(3-) + 4-CDP-2-C-methyl-D-erythritol(2-) <=> H(+) + 2-C-methyl-D-erythritol 4-phosphate(2-) + CTP(3-) | intracellular | 2.7.7.60 | NMV_0880 | -
dimethyallyl diphosphate:NADP+ oxidoreductase | Dimethylallyl diphosphate + H2O + NADP(+) <=> H(+) + NADPH + 1-hydroxy-2-methyl-2-(E)-butenyl 4-diphosphate | intracellular | 1.17.1.2 | NMV_2020 | -
(E)-4-hydroxy-3-methylbut-2-en-1-yl-diphosphate:oxidized ferredoxin oxidoreductase (hydrating) | H(+) + 2-C-methyl-D-erythritol 2,4-cyclic diphosphate(2-) + 2 reduced ferredoxin <=> 2 oxidized ferredoxin + H2O + 1-hydroxy-2-methyl-2-(E)-butenyl 4-diphosphate | intracellular | 1.17.7.1 | NMV_1086 | -
R08210 | Dimethylallyl diphosphate + H2O + NAD(+) <=> H(+) + NADH(2-) + 1-hydroxy-2-methyl-2-(E)-butenyl 4-diphosphate | intracellular | 1.17.1.2 | NMV_2020 | -
isopentenyl-diphosphate:NAD(P)+ oxidoreductase | H2O + NADP(+) + Isopentenyl diphosphate <=> H(+) + NADPH + 1-hydroxy-2-methyl-2-(E)-butenyl 4-diphosphate | intracellular | 1.17.1.2 | NMV_2020 | -
isopentenyl-diphosphate:NAD+ oxidoreductase | H2O + NAD(+) + Isopentenyl diphosphate <=> H(+) + NADH(2-) + 1-hydroxy-2-methyl-2-(E)-butenyl 4-diphosphate | intracellular | 1.17.1.2 | NMV_2020 | -
ATP:4-(Cytidine 5'-diphospho)-2-C-methyl-D-erythritol 2-phosphotransferase | H(+) + 4-CDP-2-C-methyl-D-erythritol 2-phosphate + ADP <=> 4-CDP-2-C-methyl-D-erythritol(2-) + ATP | intracellular | 2.7.1.148 | NMV_1526 | -
2-Phospho-4-(cytidine 5'-diphospho)-2-C-methyl-D-erythritol CMP-lyase (cyclizing) | 4-CDP-2-C-methyl-D-erythritol 2-phosphate <=> 2-C-methyl-D-erythritol 2,4-cyclic diphosphate(2-) + CMP | intracellular | 4.6.1.12 | NMV_0881 | -
GPPSYN-RXN | Dimethylallyl diphosphate + Isopentenyl diphosphate <=> Geranyl diphosphate + diphosphate(3-) | intracellular | 2.5.1.1, 2.5.1.10, 2.5.1.29 | NMV_0286 | -
Geranyl-diphosphate:isopentenyl-diphosphate geranyltrans-transferase | Geranyl diphosphate + Isopentenyl diphosphate <=> diphosphate(3-) + Farnesyl diphosphate | intracellular | 2.5.1.1, 2.5.1.10, 2.5.1.29 | NMV_0286 | -
(2E,6E)-farnesyl-diphosphate:isopentenyl-diphosphate cistransferase (adding 8 isopentenyl units) | Farnesyl diphosphate + 8 Isopentenyl diphosphate <=> 8 diphosphate(3-) + Undecaprenyl diphosphate | intracellular | 2.5.1.31 | NMV_0203 | -
(2E,6E)-farnesyl-diphosphate:isopentenyl-diphosphate farnesyltranstransferase (adding 5 isopentenyl units) | Farnesyl diphosphate + 5 Isopentenyl diphosphate <=> 5 diphosphate(3-) + all-trans-Octaprenyl diphosphate | intracellular | 2.5.1.90 | NMV_0362 | -

Genes: NMV_2057, NMV_0201, NMV_0880, NMV_1526, NMV_0881, NMV_1086, NMV_2020, NMV_0286, NMV_0203, NMV_0362